De Novo Triacylglycerol Biosynthesis TG(21:0/a-21:0/12:0) (SMP0035606, PW036508)

Organism: Homo sapiens
Category: Metabolic

Description:
A triglyceride (TG, triacylglycerol, TAG, or triacylglyceride) is an ester derived from glycerol and three fatty acids. Triglycerides are the main constituents of body fat in humans and other animals, as well as vegetable fat. They are also present in the blood to enable the bidirectional transference of adipose fat and blood glucose from the liver, and are a major component of human skin oils. (Wikipedia) De novo biosynthesis of triglycerides is also known as the phosphatidic acid pathway, and it is mainly associated with the liver and adipose tissue. All membrane-localized enzymes are coloured dark green in the image. First, dihydroxyacetone phosphate (or glycerone phosphate) from glycolysis is used by the cytosolic enzyme glycerol-3-phosphate dehydrogenase [NAD(+)] to synthesize sn-glycerol 3-phosphate. Second, the mitochondrial outer membrane enzyme glycerol-3-phosphate acyltransferase esterifies an acyl-group to the sn-1 position of sn-glycerol 3-phosphate to form 1-acyl-sn-glycerol 3-phosphate (lysophosphatidic acid or LPA). The next three steps are localized to the endoplasmic reticulum membrane. The enzyme 1-acyl-sn-glycerol-3-phosphate acyltransferase converts LPA into phosphatidic acid (1,2-diacyl-sn-glycerol 3-phosphate) by esterifying an acyl-group to the sn-2 position of the glycerol backbone. Next, magnesium-dependent phosphatidate phosphatase catalyzes the conversion of phosphatidic acid into diacylglycerol. Last, the enzyme diacylglycerol O-acyltransferase synthesizes triacylglycerol from diacylglycerol and a fatty acyl-CoA.

Steps:
1. NADH + Dihydroxyacetone phosphate + Hydrogen Ion => NAD + Glycerol 3-phosphate; catalysed by Glycerol-3-phosphate dehydrogenase [NAD(+)], cytoplasmic (GPD1)
2. Heneicosanoyl-CoA + Glycerol 3-phosphate => Coenzyme A + LPA(21:0/0:0); catalysed by Glycerol-3-phosphate acyltransferase 1, mitochondrial (GPAM)
3. Anteisoheneicosanoyl-CoA + LPA(21:0/0:0) => Coenzyme A + PA(21:0/a-21:0); catalysed by 1-acyl-sn-glycerol-3-phosphate acyltransferase alpha (AGPAT1)
4. PA(21:0/a-21:0) + Water => DG(21:0/a-21:0/0:0) + Phosphate; catalysed by Phosphatidate phosphatase LPIN1 (LPIN1)
5. Lauroyl-CoA + DG(21:0/a-21:0/0:0) => Coenzyme A + TG(21:0/a-21:0/12:0); catalysed by Diacylglycerol O-acyltransferase 1 (DGAT1)

Linked pathways:
Glycolysis via Dihydroxyacetone phosphate

Proteins:
Glycerol-3-phosphate acyltransferase 1, mitochondrial (GPAM, Q9HCL2); Glycerol-3-phosphate dehydrogenase [NAD(+)], cytoplasmic (GPD1, P21695); 1-acyl-sn-glycerol-3-phosphate acyltransferase alpha (AGPAT1, Q99943); Diacylglycerol O-acyltransferase 1 (DGAT1, O75907); Phosphatidate phosphatase LPIN1 (LPIN1, Q14693)

Metabolites:
Anteisoheneicosanoyl-CoA; Coenzyme A; DG(21:0/a-21:0/0:0); Dihydroxyacetone phosphate; Glycerol 3-phosphate; Heneicosanoyl-CoA; Hydrogen Ion; LPA(21:0/0:0); Lauroyl-CoA; NAD; NADH; PA(21:0/a-21:0); Phosphate; TG(21:0/a-21:0/12:0); Water

References:
PMID 18238778, PMID 21873652, PMID 16214399, PMID 8944226, PMID 24549054, PMID 7772607, PMID 14702039, PMID 17974005